Arabidopsis (sysbiolux/ISB705MetabolicNetworkModeling): Lipopolysaccharide biosynthesis
Organism: Arabidopsis thaliana
7 reactions and 4 genes.
The model file names no subsystems; reactions are grouped by the subsystem or pathway that their identifiers have in BiGG, VMH, KEGG or MetaCyc, so a group may be only a fragment of its pathway.

- H2O + Phosphoenolpyruvate + D-Arabinose 5-phosphate <=> Orthophosphate + 3-Deoxy-D-manno-octulosonate 8-phosphate in the cytoplasm. 2-Dehydro-3-deoxy-D-octonate-8-phosphate, encoded by ATKDSA2.
- H2O + 3-Deoxy-D-manno-octulosonate 8-phosphate <=> Orthophosphate + 3-Deoxy-D-manno-octulosonate in the cytoplasm. 3-Deoxy-D-manno-octulosonate-8-phosphate 8-phosphohydrolase, no gene assigned.
- CTP + 3-Deoxy-D-manno-octulosonate <=> Diphosphate + CMP-3-deoxy-D-manno-octulosonate in the cytoplasm. CTP:3-deoxy-D-manno-octulosonate cytidylyltransferase, encoded by CKS.
- CMP-3-deoxy-D-manno-octulosonate + 2,3,2'3'-Tetrakis(3-hydroxytetradecanoyl)-D-glucosaminyl-1,6-beta-D- <=> H+ + CMP + 3-Deoxy-D-manno-octulosonyl-lipid IV(A) in the cytoplasm. 3-deoxy-D-manno-octulosonic acid transferase, encoded by KDTA.
- H+ + CMP + Di[3-deoxy-D-manno-octulosonyl]-lipid IV(A) <=> CMP-3-deoxy-D-manno-octulosonate + 3-Deoxy-D-manno-octulosonyl-lipid IV(A) in the cytoplasm. (S)-2-Acetolactate methylmutase, encoded by KDTA.
- (3R)-3-Hydroxytetradecanoyl-[acyl-carrier protein] + UDP-N-acetyl-D-glucosamine <=> Acyl-carrier protein + UDP-3-O-(3-hydroxytetradecanoyl)-N-acetylglucosamine in the cytoplasm. (R)-3-Hydroxytetradecanoly-[acyl-carrier-protein]:UDP-N-acetyl-glucosamine 3-O-(3-hydroxytetradecanoyl)transferase, no gene assigned.
- ATP + D-glycero-D-manno-Heptose 1-phosphate <=> Diphosphate + ADP-D-glycero-D-manno-heptose in the cytoplasm. 4,4-dimethyl-5a-cholesta-8,24-dien-3b-ol:NADP+ D14-oxidoreductase, encoded by AT2G31580.